1316410.3 (emmamglass/PATHGENN): Terpenoid backbone biosynthesis
Organism: Streptococcus sp. HSISS1
11 reactions and 8 genes.
The model file names no subsystems; reactions are grouped by the subsystem or pathway that their identifiers have in BiGG, VMH, KEGG or MetaCyc, so a group may be only a fragment of its pathway.
Gene identifiers with a prefix, such as ssah:HSISS4_00495, appear to be sequence matches in KEGG and can belong to other species.

1. Hydroxymethylglutaryl-Coa Reductase, EC 1.1.1.88
   Mevalonic acid + 2 NAD + CoA ⇌ HMG-CoA + 2 NADH + 2 H+  (cytosol)
   Genes: ssah:HSISS4_00495

2. (E)-4-hydroxy-3-methylbut-2-en-1-yl diphosphate reductase, EC 1.17.1.2
   1-Hydroxy-2-methyl-2-butenyl 4-diphosphate + NADH + H+ → DMAPP + H2O + NAD  (cytosol)
   Genes: sth:STH1670 or piv:NCTC13079_00754

3. Isopentenylpyrophosphate Isomerase, EC 5.3.3.2
   Isopentenyldiphosphate ⇌ DMAPP  (cytosol)
   Genes: ssah:HSISS4_00473

4. (2E,6E)-farnesyl diphosphate synthetase, EC 2.5.1.1
   Isopentenyldiphosphate + DMAPP → PPi + H+ + Geranyldiphosphate  (cytosol)
   Genes: ssah:HSISS4_00773

5. (2E,6E)-farnesyl diphosphate synthase, EC 2.5.1.10
   Geranyldiphosphate + Isopentenyldiphosphate → Farnesyldiphosphate + PPi + H+  (cytosol)
   Genes: ssah:HSISS4_00773

6. Trans,Trans-Farnesyl-Diphosphate:Isopentenyl-Diphosphate Farnesyltranstransferase, EC 2.5.1.29
   Isopentenyldiphosphate + Farnesyldiphosphate → Geranylgeranyl diphosphate + PPi + H+  (cytosol)
   Genes: ssah:HSISS4_00773

7. (E)-4-hydroxy-3-methylbut-2-en-1-yl diphosphate reductase, EC 1.17.1.2
   NADPH + H+ + 1-Hydroxy-2-methyl-2-butenyl 4-diphosphate → Isopentenyldiphosphate + H2O + NADP  (cytosol)
   Genes: sth:STH1670 or piv:NCTC13079_00754

8. Di-Trans,Poly-Cis-Decaprenyl-Diphosphate:Isopentenyl-Diphosphate, EC 2.5.1.31
   trans,trans,cis-Geranylgeranyl diphosphate + 7 Isopentenyldiphosphate → 7 PPi + 7 H+ + Bactoprenyl diphosphate  (cytosol)
   Genes: ssah:HSISS4_00149

9. ATP:(R)-mevalonate 5-phosphotransferase, EC 2.7.1.36
   ATP + Mevalonic acid → 5-phosphomevalonate + ADP + H+  (cytosol)

10. Atp:(R)-5-Phosphomevalonate Phosphotransferase, EC 2.7.4.2
   5-phosphomevalonate + ATP + H+ ⇌ ADP + 5-diphosphomevalonate  (cytosol)
   Genes: ssah:HSISS4_00472

11. Atp:(R)-5-Diphosphomevalonate Carboxy-Lyase (Adding Atp; Isopentenyl-Diphosphate-Forming), EC 4.1.1.33
   5-diphosphomevalonate + ATP → Isopentenyldiphosphate + ADP + Phosphate + CO2  (cytosol)
   Genes: ssah:HSISS4_00471

Genes: ssah:HSISS4_00495, sth:STH1670, piv:NCTC13079_00754, ssah:HSISS4_00473, ssah:HSISS4_00471, ssah:HSISS4_00149, ssah:HSISS4_00773, ssah:HSISS4_00472